One subsystem of Lactobacillus plantarum strain 5-2 (Tjmoutinho/Lactobacillus), a genome-scale metabolic model of Lactiplantibacillus plantarum: 3 reactions and 2 genes.
The model file names no subsystems; reactions are grouped by the subsystem or pathway that their identifiers have in BiGG, VMH, KEGG or MetaCyc, so a group may be only a fragment of its pathway.

- H2O + NADP + 5-(2'-Formylethyl)-4,6-dihydroxypicolinate <-> NADPH + 2 H+ + 5-(2'-Carboxyethyl)-4,6-dihydroxypicolinate in the cytosol. rxn03366 (EC 1.2.1.-), encoded by 1590_._152_._peg_._2244.
- H2O + NAD + 5-(2'-Formylethyl)-4,6-dihydroxypicolinate <-> NADH + 2 H+ + 5-(2'-Carboxyethyl)-4,6-dihydroxypicolinate in the cytosol. rxn03365 (EC 1.2.1.-), encoded by 1590_._152_._peg_._2244.
- H2O + Indole-3-acetamide -> NH3 + Indoleacetate in the cytosol. Indole-3-acetamide amidohydrolase (EC 3.5.1.4), encoded by 1590_._152_._peg_._391.

Subsystem: Tryptophan metabolism